1689.0 (lanl/friendlyNets): Amino sugar and nucleotide sugar metabolism
Organism: Bifidobacterium dentium
9 reactions and 6 genes.
The model file names no subsystems; reactions are grouped by the subsystem or pathway that their identifiers have in BiGG, VMH, KEGG or MetaCyc, so a group may be only a fragment of its pathway.

1. N-Acetyl-D-glucosamine-6-phosphate amidohydrolase, EC 3.5.1.25
   N-Acetyl-D-glucosamine 6-phosphate + H2O <-> Acetate + D-Glucosamine phosphate  (cytosol)
   Genes: QTL79563.1

2. D-Glucosamine 1-phosphate 1,6-phosphomutase, EC 5.4.2.10
   D-Glucosamine1-phosphate <-> D-Glucosamine phosphate  (cytosol)
   Genes: QTL79304.1

3. UDP-N-acetylmuramate:NADP+ oxidoreductase, EC 1.1.1.158, 1.3.1.98
   NADP + UDP-MurNAc <-> UDP-N-acetylglucosamine enolpyruvate + NADPH + H+  (cytosol)
   Genes: QTL80087.1

4. Acetyl-CoA:D-glucosamine-1-phosphate N-acetyltransferase, EC 2.3.1.157
   D-Glucosamine1-phosphate + Acetyl-CoA -> N-Acetyl-D-glucosamine1-phosphate + CoA + H+  (cytosol)
   Genes: QTL78874.1 and QTL78874.1

5. UTP:N-acetyl-alpha-D-glucosamine-1-phosphate uridylyltransferase, EC 2.7.7.23
   UTP + N-Acetyl-D-glucosamine1-phosphate -> PPi + UDP-N-acetylglucosamine  (cytosol)
   Genes: QTL78874.1 and QTL78874.1

6. Phosphoenolpyruvate:UDP-N-acetyl-D-glucosamine 1-carboxyvinyl-transferase, EC 2.5.1.7
   UDP-N-acetylglucosamine + Phosphoenolpyruvate -> Phosphate + UDP-N-acetylglucosamine enolpyruvate  (cytosol)
   Genes: QTL79973.1

7. UDP-N-acetyl-D-glucosamine 4-epimerase, EC 5.1.3.2, 5.1.3.7
   UDP-N-acetylglucosamine -> UDP-N-acetyl-D-galactosamine  (cytosol)

8. UDP-N-acetyl-D-glucosamine 2-epimerase, EC 5.1.3.14
   UDP-N-acetylglucosamine -> UDP-N-acetyl-D-mannosamine  (cytosol)

9. N-acetyl-D-glucosamine 2-epimerase, EC 2.7.1.59, 5.1.3.8
   N-Acetyl-D-glucosamine <-> N-Acetyl-D-mannosamine  (cytosol)
   Genes: QTL79149.1

Genes: QTL79563.1, QTL80087.1, QTL79973.1, QTL78874.1, QTL79149.1, QTL79304.1